Path2Models BMID000000140602: Fatty acid biosynthesis
Organism: Burkholderia gladioli (strain BSR3)
29 reactions and 36 genes.
The model assigns no subsystems; reactions are grouped by the KEGG pathway of their KEGG reaction, so a group may be only a fragment of its pathway. Arrows are two-way because the pipeline did not curate directions.

1. R07764 (MNXR148_i), EC 4.2.1.134
   H2O + (2E)-Octadecenoyl-[acp] <=> 3-Hydroxyoctadecanoyl-[acp]  (intracellular)
   Genes: bgla_1g25570

2. R07763 (MNXR192_i), EC 1.1.1.100
   H(+) + 3-Oxostearoyl-[acp] + NADPH <=> 3-Hydroxyoctadecanoyl-[acp] + NADP(+)  (intracellular)
   Genes: bgla_1g10410 or bgla_1g15240 or bgla_1g16700 or bgla_1g19910 or bgla_1g24580 or bgla_1g26350 or bgla_1g29710 or bgla_1g31130 or bgla_1g36530 or bgla_2g00990 or bgla_2g04610 or bgla_2g15190 or bgla_2g21020

3. (3R)-3-Hydroxypalmitoyl-[acyl-carrier-protein]:NADP+ oxidoreductase (MNXR190_i), EC 1.1.1.100, 2.3.1.85, 2.3.1.86
   H(+) + 3-oxopalmitoyl-[acyl-carrier protein] + NADPH <=> (3R)-3-Hydroxypalmitoyl-[acyl-carrier protein] + NADP(+)  (intracellular)
   Genes: bgla_1g10410 or bgla_1g15240 or bgla_1g16700 or bgla_1g19910 or bgla_1g24580 or bgla_1g26350 or bgla_1g29710 or bgla_1g31130 or bgla_1g36530 or bgla_2g00990 or bgla_2g04610 or bgla_2g15190 or bgla_2g21020

4. (3R)-3-Hydroxypalmitoyl-[acyl-carrier-protein] hydro-lyase (MNXR146_i), EC 2.3.1.85, 2.3.1.86, 4.2.1.59, 4.2.1.61
   H2O + trans-Hexadec-2-enoyl-[acp] <=> (3R)-3-Hydroxypalmitoyl-[acyl-carrier protein]  (intracellular)
   Genes: bgla_1g25570

5. (3R)-3-Hydroxytetradecanoyl-[acyl-carrier-protein]:NADP+ oxidoreductase (MNXR188_i), EC 1.1.1.100, 2.3.1.85, 2.3.1.86
   H(+) + 3-Oxotetradecanoyl-[acp] + NADPH <=> (3R)-3-Hydroxytetradecanoyl-[acyl-carrier protein] + NADP(+)  (intracellular)
   Genes: bgla_1g10410 or bgla_1g15240 or bgla_1g16700 or bgla_1g19910 or bgla_1g24580 or bgla_1g26350 or bgla_1g29710 or bgla_1g31130 or bgla_1g36530 or bgla_2g00990 or bgla_2g04610 or bgla_2g15190 or bgla_2g21020

6. (3R)-3-Hydroxypalmitoyl-[acyl-carrier-protein] hydro-lyase (MNXR144_i), EC 2.3.1.85, 2.3.1.86, 4.2.1.59, 4.2.1.61
   H2O + trans-Tetradec-2-enoyl-[acp] <=> (3R)-3-Hydroxytetradecanoyl-[acyl-carrier protein]  (intracellular)
   Genes: bgla_1g25570

7. (3R)-3-Hydroxydodecanoyl-[acyl-carrier-protein]:NADP+ oxidoreductase (MNXR186_i), EC 1.1.1.100, 2.3.1.85, 2.3.1.86
   H(+) + 3-Oxododecanoyl-[acp] + NADPH <=> (R)-3-Hydroxydodecanoyl-[acp] + NADP(+)  (intracellular)
   Genes: bgla_1g10410 or bgla_1g15240 or bgla_1g16700 or bgla_1g19910 or bgla_1g24580 or bgla_1g26350 or bgla_1g29710 or bgla_1g31130 or bgla_1g36530 or bgla_2g00990 or bgla_2g04610 or bgla_2g15190 or bgla_2g21020

8. (3R)-3-Hydroxybutanoyl-[acyl-carrier-protein] hydro-lyase (MNXR142_i), EC 2.3.1.85, 2.3.1.86, 4.2.1.58, 4.2.1.59, 4.2.1.60, 4.2.1.61
   H2O + trans-Dodec-2-enoyl-[acp] <=> (R)-3-Hydroxydodecanoyl-[acp]  (intracellular)
   Genes: bgla_1g25570

9. (3R)-3-Hydroxydecanoyl-[acyl-carrier-protein]:NADP+ oxidoreductase (MNXR185_i), EC 1.1.1.100, 2.3.1.85, 2.3.1.86
   H(+) + 3-Oxodecanoyl-[acp] + NADPH <=> (3R)-3-Hydroxydecanoyl-[acyl-carrier protein] + NADP(+)  (intracellular)
   Genes: bgla_1g10410 or bgla_1g15240 or bgla_1g16700 or bgla_1g19910 or bgla_1g24580 or bgla_1g26350 or bgla_1g29710 or bgla_1g31130 or bgla_1g36530 or bgla_2g00990 or bgla_2g04610 or bgla_2g15190 or bgla_2g21020

10. (3R)-3-Hydroxybutanoyl-[acyl-carrier-protein] hydro-lyase (MNXR141_i), EC 2.3.1.85, 2.3.1.86, 4.2.1.58, 4.2.1.59, 4.2.1.60, 4.2.1.61
   H2O + trans-Dec-2-enoyl-[acp] <=> (3R)-3-Hydroxydecanoyl-[acyl-carrier protein]  (intracellular)
   Genes: bgla_1g25570

11. (3R)-3-Hydroxyoctanoyl-[acyl-carrier-protein]:NADP+ oxidoreductase (MNXR196_i), EC 1.1.1.100, 2.3.1.85, 2.3.1.86
   H(+) + 3-Oxooctanoyl-[acp] + NADPH <=> (3R)-3-Hydroxyoctanoyl-[acyl-carrier protein] + NADP(+)  (intracellular)
   Genes: bgla_1g10410 or bgla_1g15240 or bgla_1g16700 or bgla_1g19910 or bgla_1g24580 or bgla_1g26350 or bgla_1g29710 or bgla_1g31130 or bgla_1g36530 or bgla_2g00990 or bgla_2g04610 or bgla_2g15190 or bgla_2g21020

12. (3R)-3-Hydroxybutanoyl-[acyl-carrier-protein] hydro-lyase (MNXR152_i), EC 2.3.1.85, 2.3.1.86, 4.2.1.58, 4.2.1.59, 4.2.1.61
   H2O + trans-Oct-2-enoyl-[acp] <=> (3R)-3-Hydroxyoctanoyl-[acyl-carrier protein]  (intracellular)
   Genes: bgla_1g25570

13. (3R)-3-Hydroxyhexanoyl-[acyl-carrier-protein]:NADP+ oxidoreductase (MNXR195_i), EC 1.1.1.100, 2.3.1.85, 2.3.1.86
   H(+) + 3-Oxohexanoyl-[acp] + NADPH <=> (R)-3-Hydroxyhexanoyl-[acp] + NADP(+)  (intracellular)
   Genes: bgla_1g10410 or bgla_1g15240 or bgla_1g16700 or bgla_1g19910 or bgla_1g24580 or bgla_1g26350 or bgla_1g29710 or bgla_1g31130 or bgla_1g36530 or bgla_2g00990 or bgla_2g04610 or bgla_2g15190 or bgla_2g21020

14. (3R)-3-Hydroxybutanoyl-[acyl-carrier-protein] hydro-lyase (MNXR151_i), EC 2.3.1.85, 2.3.1.86, 4.2.1.58, 4.2.1.59
   H2O + trans-Hex-2-enoyl-[acp] <=> (R)-3-Hydroxyhexanoyl-[acp]  (intracellular)
   Genes: bgla_1g25570

15. (3R)-3-Hydroxybutanoyl-[acyl-carrier protein]:NADP+ oxidoreductase (MNXR15709_i), EC 1.1.1.100, 2.3.1.85, 2.3.1.86
   H(+) + acetoacetyl-[acyl-carrier protein] + NADPH <=> NADP(+) + (3R)-3-Hydroxybutanoyl-[acyl-carrier protein]  (intracellular)
   Genes: bgla_1g10410 or bgla_1g15240 or bgla_1g16700 or bgla_1g19910 or bgla_1g24580 or bgla_1g26350 or bgla_1g29710 or bgla_1g31130 or bgla_1g36530 or bgla_2g00990 or bgla_2g04610 or bgla_2g15190 or bgla_2g21020

16. (3R)-3-Hydroxybutanoyl-[acyl-carrier-protein] hydro-lyase (MNXR7646_i), EC 4.2.1.58, 4.2.1.59
   H2O + But-2-enoyl-[acyl-carrier protein] <=> (3R)-3-Hydroxybutanoyl-[acyl-carrier protein]  (intracellular)
   Genes: bgla_1g25570

17. acetyl-CoA:[acyl-carrier-protein] S-acetyltransferase (MNXR35617_i), EC 2.3.1.179, 2.3.1.180, 2.3.1.38, 2.3.1.41, 2.3.1.85, 2.3.1.86
   CoA + acetyl-[acyl-carrier protein] <=> acetyl-CoA(4-) + holo-[acyl-carrier protein]  (intracellular)
   Genes: bgla_1g01770 or bgla_1g01790 or bgla_1g10390

18. R07762 (MNXR36453_i), EC 2.3.1.179, 2.3.1.199, 2.3.1.41
   CO(2) + 3-Oxostearoyl-[acp] + holo-[acyl-carrier protein] <=> carboxyacetyl-[acyl-carrier protein] + palmitoyl-[acyl-carrier protein]  (intracellular)
   Genes: bgla_1g10430

19. Acyl-[acyl-carrier-protein]:malonyl-[acyl-carrier-protein] C-acyltransferase (decarboxylating) (MNXR36022_i), EC 2.3.1.179, 2.3.1.180, 2.3.1.41, 2.3.1.85, 2.3.1.86
   acetyl-[acyl-carrier protein] + carboxyacetyl-[acyl-carrier protein] <=> acetoacetyl-[acyl-carrier protein] + CO(2) + holo-[acyl-carrier protein]  (intracellular)
   Genes: bgla_1g01770 or bgla_1g01790 or bgla_1g10390 or bgla_1g10430

20. Tetradecanoyl-[acyl-carrier protein]:malonyl-[acyl-carrier-protein] C-acyltransferase (decarboxylating) (MNXR36129_i), EC 2.3.1.179, 2.3.1.180, 2.3.1.41, 2.3.1.85, 2.3.1.86
   CO(2) + 3-oxopalmitoyl-[acyl-carrier protein] + holo-[acyl-carrier protein] <=> carboxyacetyl-[acyl-carrier protein] + myristoyl-[acyl-carrier protein]  (intracellular)
   Genes: bgla_1g10430

21. dodecanoyl-[acyl-carrier-protein]:malonyl-[acyl-carrier-protein] C-acyltransferase (decarboxylating) (MNXR54913_i), EC 2.3.1.179, 2.3.1.180, 2.3.1.41, 2.3.1.85, 2.3.1.86
   CO(2) + 3-Oxotetradecanoyl-[acp] + holo-[acyl-carrier protein] <=> carboxyacetyl-[acyl-carrier protein] + a dodecanoyl-[acp]  (intracellular)
   Genes: bgla_1g10430

22. Decanoyl-[acyl-carrier protein]:malonyl-[acyl-carrier-protein] C-acyltransferase (decarboxylating) (MNXR36128_i), EC 2.3.1.179, 2.3.1.180, 2.3.1.41, 2.3.1.85, 2.3.1.86
   CO(2) + 3-Oxododecanoyl-[acp] + holo-[acyl-carrier protein] <=> decanoyl-[acyl-carrier protein] + carboxyacetyl-[acyl-carrier protein]  (intracellular)
   Genes: bgla_1g10430

23. Octanoyl-[acyl-carrier protein]:malonyl-[acyl-carrier-protein] C-acyltransferase (decarboxylating) (MNXR36127_i), EC 2.3.1.179, 2.3.1.180, 2.3.1.41, 2.3.1.85, 2.3.1.86
   CO(2) + 3-Oxodecanoyl-[acp] + holo-[acyl-carrier protein] <=> carboxyacetyl-[acyl-carrier protein] + octanoyl-[acyl-carrier protein]  (intracellular)
   Genes: bgla_1g10430

24. hexanoyl-[acyl-carrier protein]:malonyl-[acyl-carrier-protein] C-acyltransferase (decarboxylating) (MNXR36126_i), EC 2.3.1.179, 2.3.1.180, 2.3.1.41, 2.3.1.85, 2.3.1.86
   CO(2) + 3-Oxooctanoyl-[acp] + holo-[acyl-carrier protein] <=> carboxyacetyl-[acyl-carrier protein] + Hexanoyl-[acp]  (intracellular)
   Genes: bgla_1g10430

25. butyryl-[acyl-carrier protein]:malonyl-[acyl-carrier-protein] C-acyltransferase (decarboxylating) (MNXR36125_i), EC 2.3.1.179, 2.3.1.180, 2.3.1.41, 2.3.1.85, 2.3.1.86
   CO(2) + 3-Oxohexanoyl-[acp] + holo-[acyl-carrier protein] <=> carboxyacetyl-[acyl-carrier protein] + Butyryl-[acp]  (intracellular)
   Genes: bgla_1g10430

26. Malonyl-CoA:[acyl-carrier-protein] S-malonyltransferase (MNXR35619_i), EC 2.3.1.0, 2.3.1.39, 2.3.1.85, 2.3.1.86
   CoA + carboxyacetyl-[acyl-carrier protein] <=> malonyl-CoA(5-) + holo-[acyl-carrier protein]  (intracellular)
   Genes: bgla_1g10400 or bgla_1g13230

27. Acetyl-CoA:carbon-dioxide ligase (ADP-forming) (MNXR358_i), EC 6.4.1.2
   H(+) + malonyl-CoA(5-) + ADP + phosphate <=> acetyl-CoA(4-) + ATP + bicarbonate  (intracellular)
   Genes: bgla_1g05420 or bgla_1g05430 or bgla_1g26500 or bgla_1g26950 or bgla_2g18100

28. Palmitate:CoA ligase (AMP-forming) (MNXR2003_i), EC 6.2.1.12, 6.2.1.3
   diphosphate(3-) + AMP + palmitoyl-CoA <=> palmitate + CoA + ATP  (intracellular)
   Genes: bgla_1g04870 or bgla_1g18310 or MetaCyc_GHSQ_7108_MONOMER or MetaCyc_GHSQ_4865_MONOMER or MetaCyc_GHSQ_2413_MONOMER

29. Acyl-[acyl-carrier-protein],hydrogen-donor:oxygen oxidoreductase (MNXR59480_i), EC 1.14.19.2
   Oleoyl-[acyl-carrier protein] + 2 H2O + an oxidized electron acceptor <=> Octadecanoyl-[acyl-carrier protein] + AH2 + dioxygen  (intracellular)
   Genes: bgla_1g20220 or bgla_1g20230 or bgla_1g32100 or bgla_1p0650 or bgla_4p1400 or bgla_4p1430